Mycoplasmoidaceae_MAG_03__testmultiplegenomes_RAST_fbamodel_SEED_model (TheMEMOLab/SalmonMicrobialGenomeAtlas_SMGA): genome-scale metabolic model of an organism or community that the file does not name
File Mycoplasmoidaceae_MAG_03__testmultiplegenomes.RAST.fbamodel.sbml in the GitHub repository TheMEMOLab/SalmonMicrobialGenomeAtlas_SMGA.

The model has 506 reactions, 643 metabolites and 208 genes. Metabolites by compartment: cytosol_0 429, extracellular_0 214.
The model file names no subsystems; reactions are grouped by the subsystem or pathway that their identifiers have in BiGG, VMH, KEGG or MetaCyc, so a group may be only a fragment of its pathway.

Subsystems (reactions, genes):
- Reactions with no subsystem: 115, 118
- Transport: 110, 17
- Exchange and demand reactions: 108, 0
- Purine metabolism: 16, 9
- Lipopolysaccharide biosynthesis: 16, 0
- Pyrimidine metabolism: 15, 8
- Glycolysis / Gluconeogenesis: 12, 24
- Porphyrin and chlorophyll metabolism: 12, 0
- Terpenoid backbone biosynthesis: 10, 4
- Ubiquinone and other terpenoid-quinone biosynthesis: 9, 0
- Pentose phosphate pathway: 5, 4
- Amino sugar and nucleotide sugar metabolism: 4, 1
- Nicotinate and nicotinamide metabolism: 4, 3
- Streptomycin biosynthesis: 4, 0
- Methane metabolism: 3, 4
- Carbon fixation in photosynthetic organisms: 3, 3
- Galactose metabolism: 3, 6
- Arginine and proline metabolism: 3, 4
- Lysine biosynthesis: 3, 0
- Glutathione metabolism: 3, 5
- One carbon pool by folate: 3, 0
- Glycine, serine and threonine metabolism: 3, 0
- Peptidoglycan biosynthesis: 3, 0
- D-Glutamine and D-glutamate metabolism: 3, 0
- Riboflavin metabolism: 2, 1
- Fructose and mannose metabolism: 2, 3
- Lipoic acid metabolism: 2, 1
- Cysteine and methionine metabolism: 2, 2
- Alanine, aspartate and glutamate metabolism: 2, 2
- Thiamine metabolism: 2, 1
- Lipid A-core biosynthesis (E. coli K-12): 2, 0
- Taurine and hypotaurine metabolism: 1, 3
- Butanoate metabolism: 1, 1
- ATP biosynthesis: 1, 6
- sedoheptulose bisphosphate bypass: 1, 2
- methanogenesis from H2 and CO2: 1, 1
- Pyruvate metabolism: 1, 0
- Nitrogen metabolism: 1, 0
- Valine, leucine and isoleucine degradation: 1, 1
- superpathway of phospholipid biosynthesis I (bacteria): 1, 1
- Pentose and glucuronate interconversions: 1, 2
- Lysine degradation: 1, 0
- Valine, leucine and isoleucine biosynthesis: 1, 0
- Tryptophan metabolism: 1, 0
- Propanoate metabolism: 1, 1
- L-lysine degradation VII: 1, 0
- pyruvate fermentation to acetate and lactate I: 1, 5
- iron reduction and absorption: 1, 0
- glycine betaine biosynthesis IV (from glycine): 1, 0
- Glycerophospholipid metabolism: 1, 0
- superpathway of chorismate metabolism: 1, 0
- Pantothenate and CoA biosynthesis: 1, 0
- Vitamin B6 metabolism: 1, 0

Biomass reaction GramNegativeBiomass auto biomass: 0.0311453 Phosphatidylglycerol dioctadecanoyl + 0.00280616 10-Formyltetrahydrofolate + 0.427934 L-Alanine + 0.00280616 Co2+ + 0.00280616 UDP-N-acetylglucosamine + 0.00280616 FMN + 0.184355 L-Proline + 0.135407 GTP + 0.00280616 Siroheme + 0.00280616 Fe2+ + 0.375389 L-Leucine + 0.241799 L-Isoleucine + 0.00280616 GSH + 0.00280616 FAD + 0.00280616 5-Methyltetrahydrofolate + RNA transcription + 0.00280616 BIOT + 0.00280616 Cu2+ + 0.00280616 Calomide + 0.00280616 Sulfate + 0.00280616 Mg + 0.00280616 Putrescine + 0.0239731 TTP + 0.00807649 dGTP + 0.00280616 NAD + 0.00280616 Riboflavin + 0.50987 Glycine + 0.219088 L-Glutamate + 0.120677 L-Tyrosine + DNA replication + 35.5403 H2O + 0.00280616 ACP + Protein biosynthesis + 0.00807649 dCTP + 0.285438 L-Lysine + 0.00280616 Tetrahydrofolate + 0.00280616 Ubiquinone-8 + 0.211073 L-Threonine + 0.0908319 UTP + 0.00280616 Cl- + 0.0239731 dATP + 0.00280616 Pyridoxal phosphate + 0.0311453 phosphatidylethanolamine dioctadecanoyl + 0.0841036 CTP + 0.00280616 Heme + 0.00280616 Spermidine + 0.0761465 L-Cysteine + 0.200831 L-Aspartate + 0.00280616 K+ + 0.00280616 S-Adenosyl-L-methionine + 0.0250106 Bactoprenyl diphosphate + 0.00280616 2-Demethylmenaquinone 8 + 0.00280616 Zn2+ + 0.00280616 Mn2+ + 0.200831 L-Asparagine + 0.0250106 Peptidoglycan polymer (n subunits) + 40.1102 ATP + 0.246697 L-Arginine + 0.00280616 Menaquinone 8 + 0.00280616 fe3 + 0.00280616 NADP + 0.154519 L-Phenylalanine + 0.127801 L-Methionine + 0.219088 L-Glutamine + 0.0311453 Stearoylcardiolipin (B. subtilis) + 0.0792636 L-Histidine + 0.179456 L-Serine + 0.352233 L-Valine + 0.00280616 Ca2+ + 0.0250106 core oligosaccharide lipid A + 0.00280616 CoA + 0.0472019 L-Tryptophan + 0.00280616 TPP => 0.0250106 Peptidoglycan polymer (n-1 subunits) + 39.9972 Phosphate + 40 ADP + Biomass + 0.00280616 Dimethylbenzimidazole + 0.484617 PPi + 0.00280616 Cobinamide + 40 H+ + 0.00280616 apo-ACP